One subsystem of Path2Models BMID000000140500, a genome-scale metabolic model of Bacillus cereus var. anthracis (strain CI): 4 reactions and 10 genes.
The model assigns no subsystems; reactions are grouped by the KEGG pathway of their KEGG reaction, so a group may be only a fragment of its pathway. Arrows are two-way because the pipeline did not curate directions.

1. 2,5-dioxopentanoate:NADP+ 5-oxidoreductase, EC 1.2.1.-, 1.2.1.26, 1.2.1.3
   H2O + NADP(+) + 2,5-dioxopentanoate ⇌ 2 H(+) + 2-oxoglutarate + NADPH  (intracellular)
   Genes: BACI_c13180 or BACI_c34980

2. UDP-glucose:NAD+ 6-oxidoreductase, EC 1.1.1.22
   H2O + UDP-D-glucose(2-) + 2 NAD(+) ⇌ 3 H(+) + 2 NADH(2-) + UDP-alpha-D-glucuronate(3-)  (intracellular)
   Genes: BACI_c51860 or BACI_pCIXO101150 or MetaCyc_GHO7_5508_MONOMER or MetaCyc_GHO7_447_MONOMER or MetaCyc_GHO7_484_MONOMER or MetaCyc_GHO7_5082_MONOMER

3. L-galactose:NAD+ 1-oxidoreductase, EC 1.1.1.122, 1.1.1.316
   H(+) + NADH(2-) + L-galactono-1,4-lactone ⇌ L-galactopyranose + NAD(+)  (intracellular)
   Genes: BACI_c33680 or BACI_c48240

4. D-Glucuronolactone:NAD+ oxidoreductase, EC 1.2.1.3
   3 H(+) + NADH(2-) + D-glucarate ⇌ D-glucurono-6,3-lactone + 2 H2O + NAD(+)  (intracellular)
   Genes: BACI_c13180 or BACI_c34980

Subsystem: Ascorbate and aldarate metabolism